Sulfur cycle - Escherichia coli O83:H1 NRG 857C (AIEC)
KEGG pathway eln01320
Organism: Escherichia coli O83:H1 NRG 857C (AIEC) (Prokaryotes > Bacteria > Enterobacteria > Escherichia)
Projected from a reference pathway through KEGG orthologs, so not all of it need apply to this organism.
Class: Pathway map

[Assimilatory sulfate reduction, sulfate => H2S (module M00176, complete in this genome)]
(1) Sulfate => Adenylyl sulfate. ATP + Sulfate <=> Diphosphate + Adenylyl sulfate (R00529, EC 2.7.7.4). Catalysed by sulfate adenylyltransferase subunit 1: cysN (NRG857_13485); sulfate adenylyltransferase subunit 2: NRG857_13490.
(2) Adenylyl sulfate => 3'-Phosphoadenylyl sulfate. ATP + Adenylyl sulfate <=> ADP + 3'-Phosphoadenylyl sulfate (R00509, EC 2.7.1.25). Catalysed by adenylylsulfate kinase: NRG857_13480.
(3) 3'-Phosphoadenylyl sulfate => Sulfite. Thioredoxin + 3'-Phosphoadenylyl sulfate <=> Thioredoxin disulfide + Sulfite + Adenosine 3',5'-bisphosphate (R02021, EC 1.8.4.8). Catalysed by phosphoadenosine phosphosulfate reductase: NRG857_13505.
(4) Sulfite => Hydrogen sulfide. Hydrogen sulfide + 3 NADP+ + 3 H2O <=> Sulfite + 3 NADPH + 3 H+ (R00858, EC 1.8.1.2). Catalysed by sulfite reductase (NADPH) flavoprotein alpha-component: cysJ (NRG857_13515); sulfite reductase (NADPH) hemoprotein beta-component: NRG857_13510.

[Further reactions]
  Hydrogen sulfide => L-Cysteine. O-Acetyl-L-serine + Hydrogen sulfide <=> L-Cysteine + Acetate (R00897, EC 2.5.1.47). Catalysed by cysteine synthase: NRG857_12105.

[Modules complete in this genome]
  Cysteine biosynthesis, serine => cysteine (M00021)
  Assimilatory sulfate reduction, sulfate => H2S (M00176)
